Cardiolipin Biosynthesis CL(18:1(9Z)/14:0/18:2(9Z,12Z)/22:6(4Z,7Z,10Z,13Z,16Z,19Z)) (SMP0213926, PW215619)

Organism: Homo sapiens
Category: Metabolite Pathway / Metabolic

Description:
Cardiolipin (CL) is an important component of the inner mitochondrial membrane where it constitutes about 20% of the total lipid composition. It is essential for the optimal function of numerous enzymes that are involved in mitochondrial energy metabolism (Wikipedia). Cardiolipin biosynthesis occurs mainly in the mitochondria, but there also exists an alternative synthesis route for CDP-diacylglycerol that takes place in the endoplasmic reticulum. This second route may supplement this pathway. All membrane-localized enzymes are coloured dark green in the image. First, dihydroxyacetone phosphate (or glycerone phosphate) from glycolysis is used by the cytosolic enzyme glycerol-3-phosphate dehydrogenase [NAD(+)] to synthesize sn-glycerol 3-phosphate. Second, the mitochondrial outer membrane enzyme glycerol-3-phosphate acyltransferase esterifies an acyl-group to the sn-1 position of sn-glycerol 3-phosphate to form 1-acyl-sn-glycerol 3-phosphate (lysophosphatidic acid or LPA). Third, the enzyme 1-acyl-sn-glycerol-3-phosphate acyltransferase converts LPA into phosphatidic acid (PA or 1,2-diacyl-sn-glycerol 3-phosphate) by esterifying an acyl-group to the sn-2 position of the glycerol backbone. PA is then transferred to the inner mitochondrial membrane to continue cardiolipin synthesis. Fourth, magnesium-dependent phosphatidate cytidylyltransferase catalyzes the conversion of PA into CDP-diacylglycerol. Fifth, CDP-diacylglycerol--glycerol-3-phosphate 3-phosphatidyltransferase synthesizes phosphatidylglycerophosphate (PGP). Sixth, phosphatidylglycerophosphatase and protein-tyrosine phosphatase dephosphorylates PGP to form phosphatidylglycerol (PG). Last, cardiolipin synthase catalyzes the synthesis of cardiolipin by transferring a phosphatidyl group from a second CDP-diacylglycerol to PG. It requires a divalent metal cation cofactor.

Reactions among these elements:
1. Dihydroxyacetone phosphate + NADH => Glycerol 3-phosphate + NAD; enzyme: Glycerol-3-phosphate dehydrogenase [NAD(+)], cytoplasmic (GPD1)
2. Oleoyl-CoA + Glycerol 3-phosphate => Coenzyme A + LysoPA(18:1(9Z)/0:0); enzyme: Glycerol-3-phosphate acyltransferase (GPAM), glycerol-3-phosphate acyltransferase

Proteins:
Glycerol-3-phosphate dehydrogenase [NAD(+)], cytoplasmic (GPD1, P21695); 1-Acyl-sn-glycerol-3-phosphate acyltransferase epsilon (AGPAT5, Q9NUQ2); Phosphatidate cytidylyltransferase 2 (CDS2, O95674); CDP-diacylglycerol--glycerol-3-phosphate 3-phosphatidyltransferase, mitochondrial (PGS1, Q32NB8); Phosphatidylglycerophosphatase and protein-tyrosine phosphatase 1 (PTPMT1, Q8WUK0); Cardiolipin synthase (CRLS1, Q9UJA2); Glycerol-3-phosphate acyltransferase

Genes in the diagram:
GPAM

Metabolites:
CDP-DG(18:1(9Z)/14:0); CDP-DG(18:2(9Z,12Z)/22:6(4Z,7Z,10Z,13Z,16Z,19Z)); Coenzyme A; Cytidine monophosphate; Cytidine triphosphate; Dihydroxyacetone phosphate; Glycerol 3-phosphate; Hydrogen Ion; LysoPA(18:1(9Z)/0:0); NAD; NADH; Oleoyl-CoA; PA(18:1(9Z)/14:0); PG(16:0/16:0); PGP(18:1(9Z)/14:0); Phosphate; Pyrophosphate; Tetradecanoyl-CoA ; Water

References:
PMID 16678169, PMID 21173190, PMID 22409430, PMID 18238778, PMID 16460752, PMID 24549054, PMID 7772607, PMID 14702039, PMID 17974005